Transport in [Clostridium] leptum DSM 753
Subsystem of Clostridium leptum DSM 753 (cgj-tang/MAMBO_MCMC_run), a genome-scale metabolic model of [Clostridium] leptum DSM 753. It holds 38 reactions and 37 genes.
The model file names no subsystems; reactions are grouped by the subsystem or pathway that their identifiers have in BiGG, VMH, KEGG or MetaCyc, so a group may be only a fragment of its pathway.

1. L-arabinose transport via ABC system (ARBabc), EC 3.6.3.17
   L-arabinose [extracellular] + ATP [cytosol] + H2O [cytosol] => ADP [cytosol] + L-arabinose [cytosol] + H+ [cytosol] + phosphate [cytosol]
   Genes: 0000000.0.peg.1255 [g89] or (0000000.0.peg.1525 [g90] and 0000000.0.peg.1526 [g91] and 0000000.0.peg.1527 [g92]) or (0000000.0.peg.1525 [g90] and 0000000.0.peg.1526 [g91] and 0000000.0.peg.1527 [g92] and 0000000.0.peg.2449 [g93] and 0000000.0.peg.697 [g94])

2. L-asparagine reversible transport via proton symport (ASNt2r)
   L-asparagine [extracellular] + H+ [extracellular] <=> L-asparagine [cytosol] + H+ [cytosol]

3. L-aspartate reversible transport via proton symport (ASPt2r)
   L-aspartate(1-) [extracellular] + H+ [extracellular] <=> L-aspartate(1-) [cytosol] + H+ [cytosol]

4. cadmium transport out via ABC system (CD2abc1), EC 3.6.3.3, 3.6.3.46
   ATP [cytosol] + Cadmium [cytosol] + H2O [cytosol] => ADP [cytosol] + Cadmium [extracellular] + H+ [cytosol] + phosphate [cytosol]
   Genes: 0000000.0.peg.1312 [g119] or 0000000.0.peg.1582 [g120] or 0000000.0.peg.2203 [g121]

5. Cellobiose transport via ATP transporter (CELLBabc)
   ATP [cytosol] + cellobiose [extracellular] + H2O [cytosol] => ADP [cytosol] + cellobiose [cytosol] + H+ [cytosol] + phosphate [cytosol]

6. cobalt transport in/out via permease (no H+) (COBALTt5)
   Co2+ [cytosol] <=> Co2+ [extracellular]
   Genes: 0000000.0.peg.1717 [g127]

7. iron (II) transport via ABC system (FE2abc)
   ATP [cytosol] + Fe2+ [extracellular] + H2O [cytosol] => ADP [cytosol] + Fe2+ [cytosol] + H+ [cytosol] + phosphate [cytosol]
   Genes: (0000000.0.peg.1209 [g204] and 0000000.0.peg.1669 [g205] and 0000000.0.peg.255 [g206]) or 0000000.0.peg.2772 [g207]

8. iron (III) transport via ABC system (FE3abc), EC 3.6.3.30
   ATP [cytosol] + Fe3+ [extracellular] + H2O [cytosol] => ADP [cytosol] + Fe3+ [cytosol] + H+ [cytosol] + phosphate [cytosol]

9. iron (III) dicitrate transport via ABC system (FEDCabc)
   ATP [cytosol] + 2 Citrate [extracellular] + Fe3+ [extracellular] + H2O [cytosol] => ADP [cytosol] + 2 Citrate [cytosol] + Fe3+ [cytosol] + H+ [cytosol] + phosphate [cytosol]
   Genes: 0000000.0.peg.25 [g208]

10. D-galactose transport via ABC system (GALabc), EC 3.6.3.17
   ATP [cytosol] + D-Galactose [extracellular] + H2O [cytosol] => ADP [cytosol] + D-Galactose [cytosol] + H+ [cytosol] + phosphate [cytosol]

11. D-glucose transport via ABC system (GLCabc), EC 3.6.3.17
   ATP [cytosol] + D-glucose [extracellular] + H2O [cytosol] => ADP [cytosol] + D-glucose [cytosol] + H+ [cytosol] + phosphate [cytosol]
   Genes: 0000000.0.peg.1255 [g89] or (0000000.0.peg.1525 [g90] and 0000000.0.peg.1526 [g91] and 0000000.0.peg.1527 [g92]) or (0000000.0.peg.1525 [g90] and 0000000.0.peg.1526 [g91] and 0000000.0.peg.1527 [g92] and 0000000.0.peg.2449 [g93] and 0000000.0.peg.697 [g94])

12. L-glutamate transport via proton symport, reversible (GLUt2r)
   L-glutamate(1-) [extracellular] + H+ [extracellular] <=> L-glutamate(1-) [cytosol] + H+ [cytosol]

13. sn-Glycerol 3-phosphate transport via ABC system (GLYC3Pabc), EC 3.6.3.20
   ATP [cytosol] + Glycerol 3-phosphate [extracellular] + H2O [cytosol] => ADP [cytosol] + Glycerol 3-phosphate [cytosol] + H+ [cytosol] + phosphate [cytosol]
   Genes: 0000000.0.peg.266 [g267]

14. Gly-Cys ABC transporter (GLYCYSabc)
   ATP [cytosol] + Gly-Cys [extracellular] + H2O [cytosol] => ADP [cytosol] + Gly-Cys [cytosol] + H+ [cytosol] + phosphate [cytosol]
   Genes: 0000000.0.peg.895 [g69]

15. Glycyl-L-tyrosine transport via ABC system (GLYTYRabc)
   ATP [cytosol] + Glycyl-L-tyrosine [extracellular] + H2O [cytosol] => ADP [cytosol] + Glycyl-L-tyrosine [cytosol] + H+ [cytosol] + phosphate [cytosol]
   Genes: 0000000.0.peg.895 [g69]

16. hydrogen transport (H2td)
   Hydrogen [cytosol] <=> Hydrogen [extracellular]

17. L-histidine reversible transport via proton symport (HISt2r)
   H+ [extracellular] + L-histidine [extracellular] <=> H+ [cytosol] + L-histidine [cytosol]

18. L-isoleucine reversible transport via proton symport (ILEt2r)
   H+ [extracellular] + L-isoleucine [extracellular] <=> H+ [cytosol] + L-isoleucine [cytosol]
   Genes: 0000000.0.peg.2044 [g298]

19. lactose transport via ABC system (import) (LCTSabc)
   ATP [cytosol] + H2O [cytosol] + Lactose [extracellular] => ADP [cytosol] + H+ [cytosol] + Lactose [cytosol] + phosphate [cytosol]
   Genes: 0000000.0.peg.1032 [g323]

20. L-leucine reversible transport via proton symport (LEUt2r)
   H+ [extracellular] + L-leucine [extracellular] <=> H+ [cytosol] + L-leucine [cytosol]
   Genes: 0000000.0.peg.2044 [g298]

21. maltohexaose transport via ABC system (MALTHXabc)
   ATP [cytosol] + H2O [cytosol] + Maltohexaose [extracellular] => ADP [cytosol] + H+ [cytosol] + Maltohexaose [cytosol] + phosphate [cytosol]
   Genes: 0000000.0.peg.1721 [g327] or (0000000.0.peg.2161 [g328] and 0000000.0.peg.512 [g329] and 0000000.0.peg.750 [g330]) or 0000000.0.peg.2376 [g331] or 0000000.0.peg.2620 [g332] or 0000000.0.peg.2954 [g333] or 0000000.0.peg.594 [g334] or 0000000.0.peg.672 [g335] or 0000000.0.peg.770 [g336]

22. Maltotriose transport via ABC system (MALTTRabc), EC 3.6.3
   ATP [cytosol] + H2O [cytosol] + maltotriose [extracellular] => ADP [cytosol] + H+ [cytosol] + maltotriose [cytosol] + phosphate [cytosol]
   Genes: (0000000.0.peg.1721 [g327] and 0000000.0.peg.2161 [g328] and 0000000.0.peg.2376 [g331] and 0000000.0.peg.2620 [g332] and 0000000.0.peg.2954 [g333] and 0000000.0.peg.512 [g329] and 0000000.0.peg.594 [g334] and 0000000.0.peg.672 [g335] and 0000000.0.peg.750 [g330] and 0000000.0.peg.770 [g336]) or (0000000.0.peg.1721 [g327] and 0000000.0.peg.2620 [g332] and 0000000.0.peg.672 [g335]) or (0000000.0.peg.2376 [g331] and 0000000.0.peg.2620 [g332] and 0000000.0.peg.672 [g335]) or (0000000.0.peg.2620 [g332] and 0000000.0.peg.2954 [g333] and 0000000.0.peg.672 [g335]) or (0000000.0.peg.2620 [g332] and 0000000.0.peg.594 [g334] and 0000000.0.peg.672 [g335]) or (0000000.0.peg.2620 [g332] and 0000000.0.peg.672 [g335] and 0000000.0.peg.770 [g336])

23. maltose transport via ABC system (MALTabc), EC 3.6.3.19
   ATP [cytosol] + H2O [cytosol] + Maltose [extracellular] => ADP [cytosol] + H+ [cytosol] + Maltose [cytosol] + phosphate [cytosol]
   Genes: 0000000.0.peg.1032 [g323] or (0000000.0.peg.1255 [g89] and 0000000.0.peg.1721 [g327] and 0000000.0.peg.2161 [g328] and 0000000.0.peg.2620 [g332] and 0000000.0.peg.512 [g329] and 0000000.0.peg.672 [g335] and 0000000.0.peg.750 [g330]) or (0000000.0.peg.1525 [g90] and 0000000.0.peg.1526 [g91] and 0000000.0.peg.1527 [g92]) or (0000000.0.peg.1525 [g90] and 0000000.0.peg.1526 [g91] and 0000000.0.peg.1527 [g92] and 0000000.0.peg.2161 [g328] and 0000000.0.peg.2376 [g331] and 0000000.0.peg.2449 [g93] and 0000000.0.peg.2620 [g332] and 0000000.0.peg.2954 [g333] and 0000000.0.peg.512 [g329] and 0000000.0.peg.594 [g334] and 0000000.0.peg.672 [g335] and 0000000.0.peg.697 [g94] and 0000000.0.peg.750 [g330] and 0000000.0.peg.770 [g336])

24. manganese transport via ABC system (MNabc), EC 3.6.3.35
   ATP [cytosol] + H2O [cytosol] + Mn2+ [extracellular] => ADP [cytosol] + H+ [cytosol] + Mn2+ [cytosol] + phosphate [cytosol]

25. nitrate transport in via nitrite antiport (NO3t7)
   Nitrite [cytosol] + Nitrate [extracellular] => Nitrite [extracellular] + Nitrate [cytosol]

26. L-phenylalanine reversible transport via proton symport (PHEt2r)
   H+ [extracellular] + L-phenylalanine [extracellular] <=> H+ [cytosol] + L-phenylalanine [cytosol]

27. phosphate transport via ABC system (PIabc), EC 3.6.3.27
   ATP [cytosol] + H2O [cytosol] + phosphate [extracellular] => ADP [cytosol] + H+ [cytosol] + 2 phosphate [cytosol]
   Genes: 0000000.0.peg.2995 [g413] and 0000000.0.peg.2997 [g414] and 0000000.0.peg.2998 [g415] and 0000000.0.peg.2999 [g416]

28. D-ribose transport via ABC system (RIBabc), EC 3.6.3.17
   ATP [cytosol] + H2O [cytosol] + D-ribose [extracellular] => ADP [cytosol] + H+ [cytosol] + phosphate [cytosol] + D-ribose [cytosol]

29. sulfate transport in via proton symport (SO4t2)
   H+ [extracellular] + sulfate [extracellular] <=> H+ [cytosol] + sulfate [cytosol]

30. thiamine transport via ABC system (THMabc)
   ATP [cytosol] + H2O [cytosol] + Thiamin [extracellular] => ADP [cytosol] + H+ [cytosol] + phosphate [cytosol] + Thiamin [cytosol]
   Genes: 0000000.0.peg.10 [g482] and 0000000.0.peg.12 [g483] and 0000000.0.peg.13 [g484]

31. L-threonine reversible transport via proton symport (THRt2r)
   H+ [extracellular] + L-threonine [extracellular] <=> H+ [cytosol] + L-threonine [cytosol]

32. L-tyrosine reversible transport via proton symport (TYRt2r)
   H+ [extracellular] + L-tyrosine [extracellular] <=> H+ [cytosol] + L-tyrosine [cytosol]

33. L-valine reversible transport via proton symport (VALt2r)
   H+ [extracellular] + L-valine [extracellular] <=> H+ [cytosol] + L-valine [cytosol]
   Genes: 0000000.0.peg.2044 [g298]

34. zinc transport via ABC system (ZNabc), EC 3.6.3.5
   ATP [cytosol] + H2O [cytosol] + Zinc [extracellular] => ADP [cytosol] + H+ [cytosol] + phosphate [cytosol] + Zinc [cytosol]
   Genes: 0000000.0.peg.1374 [g526]

35. Copper transport via ABC system (Cuabc), EC 3.6.3.4
   ATP [cytosol] + Cu2+ [extracellular] + H2O [cytosol] => ADP [cytosol] + Cu2+ [cytosol] + H+ [cytosol] + phosphate [cytosol]
   Genes: 0000000.0.peg.1312 [g119] or 0000000.0.peg.1582 [g120] or 0000000.0.peg.2203 [g121]

36. Copper export via ATPase (Cut1), EC 3.6.3, 3.6.3.4
   ATP [cytosol] + Cu2+ [cytosol] + H2O [cytosol] => ADP [cytosol] + Cu2+ [extracellular] + H+ [cytosol] + phosphate [cytosol]
   Genes: 0000000.0.peg.1312 [g119] or 0000000.0.peg.1582 [g120] or 0000000.0.peg.2203 [g121]

37. magnesium transport via ABC system (MG2abc), EC 3.6.3.2
   ATP [cytosol] + H2O [cytosol] + magnesium [extracellular] => ADP [cytosol] + H+ [cytosol] + magnesium [cytosol] + phosphate [cytosol]

38. magnesium transport in/out via permease (no H+) (MGt5)
   magnesium [cytosol] <=> magnesium [extracellular]
   Genes: 0000000.0.peg.1717 [g127]

Genes: 0000000.0.peg.1255, 0000000.0.peg.1525, 0000000.0.peg.1526, 0000000.0.peg.1527, 0000000.0.peg.2449, 0000000.0.peg.697, 0000000.0.peg.1312, 0000000.0.peg.1582, 0000000.0.peg.2203, 0000000.0.peg.1717, 0000000.0.peg.1209, 0000000.0.peg.1669, 0000000.0.peg.255, 0000000.0.peg.2772, 0000000.0.peg.25, 0000000.0.peg.266, 0000000.0.peg.895, 0000000.0.peg.2044, 0000000.0.peg.1032, 0000000.0.peg.1721, 0000000.0.peg.2161, 0000000.0.peg.512, 0000000.0.peg.750, 0000000.0.peg.2376, 0000000.0.peg.2620, 0000000.0.peg.2954, 0000000.0.peg.594, 0000000.0.peg.672, 0000000.0.peg.770, 0000000.0.peg.2995, 0000000.0.peg.2997, 0000000.0.peg.2998, 0000000.0.peg.2999, 0000000.0.peg.10, 0000000.0.peg.12, 0000000.0.peg.13, 0000000.0.peg.1374